SRR9206167.asm1 (Gibbons-Lab/2021_microbiome_course_data): Lysine biosynthesis
Organism: an organism or community that the file does not name
7 reactions and 6 genes.
The model file names no subsystems; reactions are grouped by the subsystem or pathway that their identifiers have in BiGG, VMH, KEGG or MetaCyc, so a group may be only a fragment of its pathway.

- 2,3-Dihydrodipicolinate + H+ + NADH → NAD+ + 2,3,4,5-Tetrahydrodipicolinate in the cytosol. Dihydrodipicolinate reductase (NADH) reversible (EC 1.3.1.26), encoded by k141_57_177.
- Acetyl-CoA + H2O + 2,3,4,5-Tetrahydrodipicolinate ⇌ CoA + N-Acetyl-L-2-amino-6-oxopimelate in the cytosol. L-2,3,4,5-tetrahydrodipicolinate N2-acetyltransferase (EC 2.3.1.-, 2.3.1.89), encoded by k141_36_18 or k141_53_4.
- L-Glutamate + N-Acetyl-L-2-amino-6-oxopimelate ⇌ 2-Oxoglutarate + N6-Acetyl-LL-2,6-diaminoheptanedioate in the cytosol. E N-acetyl-L,L-diaminopimelate aminotransferase (EC 2.6.1.-), encoded by k141_46_16.
- Acetyl-CoA + 2-Oxoglutarate + H2O + 2 H+ ⇌ CoA + 2 Hydroxybutane 1 2 4 tricarboxylate C7H7O7 in the cytosol. AACT, encoded by k141_55_38.
- 2 Hydroxybutane 1 2 4 tricarboxylate C7H7O7 ⇌ Homoisocitrate C7H7O7 in the cytosol. HCITI, no gene assigned.
- Homoisocitrate C7H7O7 + NAD+ ⇌ 2 Oxoadipate + CO2 + 3 H+ + NADH in the cytosol. HICITD, encoded by k141_55_38.
- H2O + N6-Acetyl-LL-2,6-diaminoheptanedioate ⇌ LL-2,6-Diaminoheptanedioate + Acetate in the cytosol. N-acetyl-L,L-diaminopimelate deacetylase (EC 3.5.1.47), encoded by k141_51_233.